A KEGG organism pathway
Organism: Sphingomonas hankookensis (Prokaryotes > Bacteria > Alphaproteobacteria > Sphingomonas)
The steps and any description are KEGG's general ones. This genome's genes are matched to them by orthology.

Reaction sequence 1
1) ADP => dADP. dADP + Thioredoxin disulfide + H2O <=> Thioredoxin + ADP (R02017, EC 1.17.4.1). Catalysed by ribonucleoside-diphosphate reductase alpha chain: PPZ50_13960; ribonucleoside-diphosphate reductase beta chain: PPZ50_13980.
2) dADP <=> dATP. ATP + dADP <=> ADP + dATP (R01137, EC 2.7.4.6). Catalysed by nucleoside-diphosphate kinase: ndk (PPZ50_10600).
3) New starting compound: GDP => dGDP. dGDP + Thioredoxin disulfide + H2O <=> GDP + Thioredoxin (R02019, EC 1.17.4.1). Catalysed by ribonucleoside-diphosphate reductase alpha chain: PPZ50_13960; ribonucleoside-diphosphate reductase beta chain: PPZ50_13980.
4) dGDP <=> dGTP. ATP + dGDP <=> ADP + dGTP (R01857, EC 2.7.4.6). Catalysed by nucleoside-diphosphate kinase: ndk.
5) New starting compound: CDP => dCDP. dCDP + Thioredoxin disulfide + H2O <=> Thioredoxin + CDP (R02024, EC 1.17.4.1). Catalysed by ribonucleoside-diphosphate reductase alpha chain: PPZ50_13960; ribonucleoside-diphosphate reductase beta chain: PPZ50_13980.
6) dCDP <=> dCTP. ATP + dCDP <=> ADP + dCTP (R02326, EC 2.7.4.6). Catalysed by nucleoside-diphosphate kinase: ndk.
7) New starting compound: UDP <=> dUDP. dUDP + Thioredoxin disulfide + H2O <=> Thioredoxin + UDP (R02018, EC 1.17.4.1). Catalysed by ribonucleoside-diphosphate reductase alpha chain: PPZ50_13960; ribonucleoside-diphosphate reductase beta chain: PPZ50_13980.
8) dUDP <=> dUTP. ATP + dUDP <=> ADP + dUTP (R02331, EC 2.7.4.6). Catalysed by nucleoside-diphosphate kinase: ndk.

Reaction sequence 2
1) UDP <=> dUDP. Reaction R02018 (PPZ50_13960, PPZ50_13980), as in step 7 of reaction sequence 1.
2) dUDP <=> dUTP. Reaction R02331 (ndk), as in step 8 of reaction sequence 1.
3) dUTP => dUMP. dUTP + H2O <=> dUMP + Diphosphate (R02100, EC 3.6.1.23). Catalysed by dUTP diphosphatase: dut (PPZ50_16770).
4) dUMP => dTMP. dUMP + 5,10-Methylenetetrahydrofolate <=> Dihydrofolate + dTMP (R02101, EC 2.1.1.45). Catalysed by thymidylate synthase: PPZ50_01985.
5) dTMP => dTDP. ATP + dTMP <=> ADP + dTDP (R02094, EC 2.7.4.9). Catalysed by dTMP kinase: tmk (PPZ50_10750).
6) dTDP <=> dTTP. ATP + dTDP <=> ADP + dTTP (R02093, EC 2.7.4.6). Catalysed by nucleoside-diphosphate kinase: ndk.

Reaction sequence 3
1) IMP => Xanthosine 5'-phosphate. IMP + NAD+ + H2O <=> Xanthosine 5'-phosphate + NADH + H+ (R01130, EC 1.1.1.205). Catalysed by IMP dehydrogenase: guaB (PPZ50_10555).
2) Xanthosine 5'-phosphate => GMP. ATP + Xanthosine 5'-phosphate + Ammonia <=> AMP + Diphosphate + GMP (R01230, EC 6.3.5.2). Catalysed by GMP synthase (glutamine-hydrolysing): guaA (PPZ50_07390), PPZ50_13010. Alternatively: ATP + Xanthosine 5'-phosphate + L-Glutamine + H2O <=> AMP + Diphosphate + GMP + L-Glutamate (R01231, EC 6.3.5.2). Catalysed by GMP synthase (glutamine-hydrolysing): guaA, PPZ50_13010.
3) GMP <=> GDP. ATP + GMP <=> ADP + GDP (R00332, EC 2.7.4.8). Catalysed by guanylate kinase: gmk (PPZ50_16340).
4) GDP <=> GTP. ATP + GDP <=> ADP + GTP (R00330, EC 2.7.4.6). Catalysed by nucleoside-diphosphate kinase: ndk.

Reaction sequence 4
1) UMP <=> UDP. ATP + UMP <=> ADP + UDP (R00158, EC 2.7.4.22). Catalysed by uridylate kinase: pyrH (PPZ50_11415).
2) UDP <=> UTP. ATP + UDP <=> ADP + UTP (R00156, EC 2.7.4.6). Catalysed by nucleoside-diphosphate kinase: ndk.
3) UTP => CTP. ATP + UTP + Ammonia <=> ADP + Orthophosphate + CTP (R00571, EC 6.3.4.2). Catalysed by CTP synthase: PPZ50_12260. Alternatively: ATP + UTP + L-Glutamine + H2O <=> ADP + Orthophosphate + CTP + L-Glutamate (R00573, EC 6.3.4.2). Catalysed by CTP synthase: PPZ50_12260.
4) CTP <=> CDP. ATP + CDP <=> ADP + CTP (R00570, EC 2.7.4.6). Catalysed by nucleoside-diphosphate kinase: ndk.

Reaction sequence 5
1) IMP => N6-(1,2-Dicarboxyethyl)-AMP. GTP + IMP + L-Aspartate <=> GDP + Orthophosphate + N6-(1,2-Dicarboxyethyl)-AMP (R01135, EC 6.3.4.4). Catalysed by adenylosuccinate synthase: PPZ50_06790.
2) N6-(1,2-Dicarboxyethyl)-AMP => AMP. N6-(1,2-Dicarboxyethyl)-AMP <=> Fumarate + AMP (R01083, EC 4.3.2.2). Catalysed by adenylosuccinate lyase: purB (PPZ50_15090).
3) AMP <=> ADP. ATP + AMP <=> 2 ADP (R00127, EC 2.7.4.3). Catalysed by adenylate kinase: PPZ50_07360.
4) ADP <=> ATP. ATP + NDP <=> ADP + Nucleoside triphosphate (R00331, EC 2.7.4.6). Catalysed by nucleoside-diphosphate kinase: ndk.

Further reactions
* Adenosine => Inosine. Adenosine + H2O <=> Inosine + Ammonia (R01560, EC 3.5.4.4). Catalysed by purine-nucleoside/S-methyl-5'-thioadenosine phosphorylase / adenosine deaminase: pgeF (PPZ50_00825).
* Inosine <=> Hypoxanthine. Inosine + Orthophosphate <=> Hypoxanthine + alpha-D-Ribose 1-phosphate (R01863, EC 2.4.2.1). Catalysed by purine-nucleoside/S-methyl-5'-thioadenosine phosphorylase / adenosine deaminase: pgeF.
* Hypoxanthine => Xanthine. Hypoxanthine + NAD+ + H2O <=> Xanthine + NADH + H+ (R01768, EC 1.17.1.4). Catalysed by xanthine dehydrogenase YagR molybdenum-binding subunit: PPZ50_00225, PPZ50_08150, PPZ50_10355, PPZ50_18645; xanthine dehydrogenase YagS FAD-binding subunit: PPZ50_00220, PPZ50_08155, PPZ50_18650; xanthine dehydrogenase YagT iron-sulfur-binding subunit: PPZ50_00215, PPZ50_08160, paoA (PPZ50_18655).
* Guanosine <=> Guanine. Guanosine + Orthophosphate <=> Guanine + alpha-D-Ribose 1-phosphate (R02147, EC 2.4.2.1). Catalysed by purine-nucleoside/S-methyl-5'-thioadenosine phosphorylase / adenosine deaminase: pgeF.
* AMP => Adenine. AMP + H2O <=> Adenine + D-Ribose 5-phosphate (R00182, EC 3.2.2.4). Catalysed by AMP nucleosidase: PPZ50_13665.
* Adenine <=> AMP. AMP + Diphosphate <=> Adenine + 5-Phospho-alpha-D-ribose 1-diphosphate (R00190, EC 2.4.2.7). Catalysed by adenine phosphoribosyltransferase: PPZ50_06305.
* dGTP => Deoxyguanosine. dGTP + H2O <=> Deoxyguanosine + Triphosphate (R01856, EC 3.1.5.1). Catalysed by dGTPase: PPZ50_08825.
* dGMP <=> dGDP. ATP + dGMP <=> ADP + dGDP (R02090, EC 2.7.4.8). Catalysed by guanylate kinase: gmk.
* CMP <=> CDP. ATP + CMP <=> ADP + CDP (R00512, EC 2.7.4.25). Catalysed by CMP/dCMP kinase: cmk (PPZ50_16140).
* Cytidine => Uridine. Cytidine + H2O <=> Uridine + Ammonia (R01878, EC 3.5.4.5). Catalysed by cytidine deaminase: PPZ50_13175.
* dUMP => dUDP. ATP + dUMP <=> ADP + dUDP (R02098, EC 2.7.4.9). Catalysed by dTMP kinase: tmk.
* Deoxyuridine => dUMP. ATP + Deoxyuridine <=> ADP + dUMP (R02099, EC 2.7.1.21). Catalysed by thymidine kinase: PPZ50_02130.
* dCMP <=> dCDP. ATP + dCMP <=> ADP + dCDP (R01665, EC 2.7.4.25). Catalysed by CMP/dCMP kinase: cmk.
* Deoxycytidine => Deoxyuridine. Deoxycytidine + H2O <=> Deoxyuridine + Ammonia (R02485, EC 3.5.4.5). Catalysed by cytidine deaminase: PPZ50_13175.
* dCTP => dUTP. dCTP + H2O <=> dUTP + Ammonia (R02325, EC 3.5.4.13). Catalysed by dCTP deaminase: dcd (PPZ50_13185).
* Thymidine => dTMP. ATP + Thymidine <=> ADP + dTMP (R01567, EC 2.7.1.21). Catalysed by thymidine kinase: PPZ50_02130.
* dTTP => dTMP. dTTP + H2O <=> dTMP + Diphosphate (R11323, EC 3.6.1.9, 3.6.1.-). Catalysed by nucleoside triphosphate diphosphatase: mazG (PPZ50_10720); nucleoside triphosphate pyrophosphatase: PPZ50_02545, PPZ50_04905.
* Adenosine <=> Adenine. Adenosine + Orthophosphate <=> Adenine + alpha-D-Ribose 1-phosphate (R01561, EC 2.4.2.1). Catalysed by purine-nucleoside/S-methyl-5'-thioadenosine phosphorylase / adenosine deaminase: pgeF.
* ATP => AMP. ATP + H2O <=> AMP + Diphosphate (R00087, EC 3.6.1.9). Catalysed by nucleoside triphosphate diphosphatase: mazG.
* GTP => GMP. GTP + H2O <=> GMP + Diphosphate (R00426, EC 3.6.1.9). Catalysed by nucleoside triphosphate diphosphatase: mazG.
* UTP => UMP. UTP + H2O <=> UMP + Diphosphate (R00662, EC 3.6.1.9, 3.6.1.-). Catalysed by nucleoside triphosphate diphosphatase: mazG; nucleoside triphosphate pyrophosphatase: PPZ50_02545, PPZ50_04905.
* CTP => CMP. CTP + H2O <=> CMP + Diphosphate (R00515, EC 3.6.1.9, 3.6.1.-). Catalysed by nucleoside triphosphate diphosphatase: mazG; nucleoside triphosphate pyrophosphatase: PPZ50_02545, PPZ50_04905.
* XTP => Xanthosine 5'-phosphate. XTP + H2O <=> Xanthosine 5'-phosphate + Diphosphate (R02720, EC 3.6.1.66). Catalysed by XTP/dITP diphosphohydrolase: rdgB (PPZ50_06210).
* dIDP <=> dITP. ATP + dIDP <=> ADP + dITP (R03530, EC 2.7.4.6). Catalysed by nucleoside-diphosphate kinase: ndk.
* dITP => 2'-Deoxyinosine 5'-phosphate. dITP + H2O <=> 2'-Deoxyinosine 5'-phosphate + Diphosphate (R03531, EC 3.6.1.66). Catalysed by XTP/dITP diphosphohydrolase: rdgB.
* IDP <=> ITP. ATP + IDP <=> ADP + ITP (R00722, EC 2.7.4.6). Catalysed by nucleoside-diphosphate kinase: ndk.
* dAMP <=> dADP. ATP + dAMP <=> ADP + dADP (R01547, EC 2.7.4.3). Catalysed by adenylate kinase: PPZ50_07360.

This pathway is Nucleotide metabolism - Sphingomonas hankookensis.
KEGG pathway shan01232
Class: Pathway map

Modules complete in this genome
* Adenine ribonucleotide biosynthesis, IMP => ADP,ATP (M00049)
* Guanine ribonucleotide biosynthesis, IMP => GDP,GTP (M00050)
* Pyrimidine ribonucleotide biosynthesis, UMP => UDP/UTP,CDP/CTP (M00052)
* Deoxyribonucleotide biosynthesis, ADP/GDP/CDP/UDP => dATP/dGTP/dCTP/dUTP (M00053)
* Pyrimidine deoxyribonucleotide biosynthesis, UDP => dTTP (M00938)
